Lysine degradation in Clostridium bornimense
Subsystem of KBase model GCF_000577895.1, a genome-scale metabolic model of Clostridium bornimense. It holds 3 reactions and 2 genes.
The model file names no subsystems; reactions are grouped by the subsystem or pathway that their identifiers have in BiGG, VMH, KEGG or MetaCyc, so a group may be only a fragment of its pathway.

1. L-lysine carboxy-lyase (cadaverine-forming), EC 4.1.1.18
   L-Lysine + H+ → CO2 + Cadaverine  (cytosol)
   Genes: CM240_RS10305
   KEGG R00462

2. 6-Amino-2-oxohexanoate cyclation
   2-Oxo-6-aminocaproate → H2O + H+ + delta1-Piperideine-2-carboxylate  (cytosol)
   KEGG R04175

3. Butanoyl-CoA:(acceptor) 2,3-oxidoreductase, EC 1.3.1.44, 1.3.8.1
   NADH + H+ + Crotonyl-CoA → NAD + Butyryl-CoA  (cytosol)
   Genes: CM240_RS05765
   KEGG R01171

Genes: CM240_RS10305, CM240_RS05765